Methionine and cysteine metabolism in Aeromonas dhakensis 277
Subsystem of AGORA2 Aeromonas dhakensis 277, a genome-scale metabolic model of Aeromonas dhakensis 277, version 2.01. It holds 28 reactions and 43 genes.

1. O-acetylhomoserine (thiol)-lyase, EC 2.5.1.49
   O-Acetyl-L-homoserine + Hydrogen sulfide → Acetate + H+ + L-homocysteine  (cytosol)
   Genes: 1268080.3.1627.peg or 1268080.3.2024.peg
   MetaNetX MNXR30666

2. O-Acetyl-L-homoserine acetate-lyase, EC 2.5.1.49
   O-Acetyl-L-homoserine + Reduced thioredoxin + thiosulfate(2-) ⇌ Acetate + H+ + L-homocysteine + Sulfite + Oxidized thioredoxin  (cytosol)
   Genes: F883_RS0110275 or F883_RS0108220
   MetaNetX MNXR93985

3. cysteine synthase (Thiosulfate), EC 2.5.1.47
   O-Acetyl-L-serine + Reduced thioredoxin + thiosulfate(2-) ⇌ Acetate + L-cysteine + H+ + Sulfite + Oxidized thioredoxin  (cytosol)
   Genes: F883_RS0103190 or F883_RS0101725
   MetaNetX MNXR82091

4. O-Acetyl-L-homoserine succinate-lyase (adding cysteine), EC 2.5.1.48
   O-Acetyl-L-homoserine + L-cysteine → Acetate + L-cystathionine + H+  (cytosol)
   Genes: 1268080.3.2109.peg
   MetaNetX MNXR79604

5. cystathionine b-lyase, EC 4.4.1.8
   L-cystathionine + H2O → L-homocysteine + Ammonium + Pyruvate  (cytosol)
   Genes: 1268080.3.4355_18.peg
   MetaNetX MNXR93712

6. Adenosylhomocysteinase, EC 3.3.1.1
   S-Adenosyl-L-homocysteine + H2O ⇌ Adenosine + L-homocysteine  (cytosol)
   Genes: (F883_RS0103735 or WP_005299415.1) or (WP_017788500.1 or WP_017786857.1 or F883_RS0115655 or WP_017787983.1 or F883_RS0104480 or WP_005304086.1 or F883_RS0120270 or F883_RS0113045 or WP_017787015.1 or WP_017786699.1)
   MetaNetX MNXR578

7. Cystathionine Beta-Synthase, EC 4.2.1.22
   L-homocysteine + L-serine → L-cystathionine + H2O  (cytosol)
   Genes: 1268080.3.342_5.peg or 1268080.3.634_5.peg
   Rhea 10115; KEGG R01290; MetaNetX MNXR97019

8. O-succinylhomoserine lyase reversible, EC 4.2.99.9
   L-cysteine + O-Succinyl-L-homoserine ⇌ L-cystathionine + H+ + Succinate  (cytosol)
   Genes: F883_RS0110700 or WP_017788562.1
   MetaNetX MNXR15065

9. homocysteine S-methyltransferase, EC 2.1.1.10
   S-Adenosyl-L-methionine + L-homocysteine → S-Adenosyl-L-homocysteine + H+ + L-methionine  (cytosol)
   Genes: 1268080.3.113.peg
   MetaNetX MNXR2929

10. Methyltransferase, EC 2.1.1.-
   5 Methyltetrahydropteroyltri L glutamate + S-Adenosyl-L-homocysteine + H+ ⇌ S-Adenosyl-L-methionine + Tetrahydropteroyltri L glutamate  (cytosol)
   Genes: F883_RS0108340
   MetaNetX MNXR29256

11. S-adenosyl-L-methionine:S-adenosyl-L-methionine 3-amino-3-carboxypropyltransferase
   3 S-Adenosyl-L-methionine ⇌ 3 5-Methylthioadenosine + 4 H+ + Nicotianamine  (cytosol)
   Genes: F883_RS0103190 or F883_RS0101725

12. S-adenosylhomocysteine nucleosidase reversible, EC 3.2.2.9
   S-Adenosyl-L-homocysteine + H2O ⇌ Adenine + S-Ribosyl-L-homocysteine  (cytosol)
   Genes: F883_RS0104300 and F883_RS0104300
   MetaNetX MNXR579

13. S-ribosylhomocysteine cleavage enzyme, EC 4.4.1.21
   S-Ribosyl-L-homocysteine → 4,5-dihydroxy-2,3-pentanedione + L-homocysteine  (cytosol)
   Genes: WP_005308851.1 or F883_RS0111270
   MetaNetX MNXR4623

14. Homocysteine Methyltransferase, EC 2.1.1.10
   L-homocysteine + S-Methyl-L-methionine → H+ + 2 L-methionine  (cytosol)
   Genes: WP_017786246.1 or F883_RS0100555
   MetaNetX MNXR2930

15. Methionine Adenosyltransferase, EC 2.5.1.6
   ATP + H2O + L-methionine → S-Adenosyl-L-methionine + phosphate + Diphosphate  (cytosol)
   Genes: F883_RS0102180
   Rhea 21083; KEGG R00177; MetaNetX MNXR101407

16. L-methionine-S-oxide reductase, reversible, EC 1.8.4.13, 1.8.4.14
   L-Methionine Sulfoxide + Reduced thioredoxin ⇌ H2O + L-methionine + Oxidized thioredoxin  (cytosol)
   Genes: F883_RS0105240
   MetaNetX MNXR83306

17. Methionine Synthase, EC 2.1.1.13
   5-Methyltetrahydrofolate + L-homocysteine → H+ + L-methionine + 5,6,7,8-Tetrahydrofolate  (cytosol)
   Genes: 1268080.3.1944.peg
   Rhea 11175; KEGG R00946; MetaNetX MNXR101481

18. 5 methyltetrahydropteroyltriglutamate homocysteine S methyltransferase, EC 2.1.1.14
   5 Methyltetrahydropteroyltri L glutamate + L-homocysteine → L-methionine + Tetrahydropteroyltri L glutamate  (cytosol)
   Genes: 1268080.3.1653_18.peg
   MetaNetX MNXR7613

19. 3-sulfolactate bisulfite-lyase
   3-Sulfolactate ⇌ H+ + Pyruvate + Sulfite  (cytosol)
   Genes: F883_RS0104895 or WP_017764205.1

20. 3-Mercaptopyruvate:Cyanide Sulfurtransferase, EC 2.8.1.2
   3-mercaptopyruvate + Sulfite → Pyruvate + thiosulfate(2-)  (cytosol)
   Genes: F883_RS0103105
   Rhea 21743; KEGG R03105

21. homoserine O-succinyltransferase, EC 2.3.1.46
   L-homoserine + Succinyl-CoA → CoA + O-Succinyl-L-homoserine  (cytosol)
   Genes: 1268080.3.2006.peg
   MetaNetX MNXR3051

22. O-succinylhomoserine lyase (H2S), irreversible, EC 4.2.99.9
   Hydrogen sulfide + O-Succinyl-L-homoserine → H+ + L-homocysteine + Succinate  (cytosol)
   Genes: F883_RS0110275
   MetaNetX MNXR32404

23. O-succinylhomoserine lyase (elimination)
   H2O + O-Succinyl-L-homoserine → 2-Oxobutanoate + H+ + Ammonium + Succinate  (cytosol)
   Genes: F883_RS0110700 or WP_017788562.1

24. 3-Mercaptopyruvate Sulfurtransferase, EC 2.8.1.2
   hydrogen cyanide + 3-mercaptopyruvate → H+ + Pyruvate + thiocyanate  (cytosol)
   Genes: F883_RS0103105
   KEGG R03106; MetaNetX MNXR101422

25. RE3009C
   Phosphoadenosine phosphosulfate + Reduced thioredoxin → 2 H+ + adenosine 3,5-bismonophosphate(4-) + Sulfite + Oxidized thioredoxin  (cytosol)
   Genes: F883_RS0119305 and unknown gene
   MetaNetX MNXR83571

26. Serine acetyltransferase (EC 2.3.1.30)
   Acetyl-CoA + L-serine → O-Acetyl-L-serine + CoA  (cytosol)
   Genes: 1268080.3.3652_1.peg
   MetaNetX MNXR4808

27. cysteine synthase, EC 2.5.1.47
   O-Acetyl-L-serine + Hydrogen sulfide → Acetate + L-cysteine + H+  (cytosol)
   Genes: 1268080.3.342_5.peg or 1268080.3.634_5.peg
   MetaNetX MNXR30965

28. L-Serine Ammonia-Lyase Ec:4.3.1.17
   L-serine → Ammonium + Pyruvate  (cytosol)
   Genes: (F883_RS0106625 or F883_RS0106620) and (F883_RS0106625 or F883_RS0106620)
   MetaNetX MNXR84190